One subsystem of Path2Models BMID000000141408, a genome-scale metabolic model of Thioalkalimicrobium cyclicum (strain DSM 14477 / JCM 11371 / ALM1): 1 reaction and 1 gene.
The model assigns no subsystems; reactions are grouped by the KEGG pathway of their KEGG reaction, so a group may be only a fragment of its pathway. Arrows are two-way because the pipeline did not curate directions.

- pyruvate + acetaldehyde <=> 4-hydroxy-2-oxopentanoate in the intracellular. 4-hydroxy-2-oxopentanoate pyruvate-lyase (acetaldehyde-forming) (EC 4.1.3.39), encoded by Thicy_0923. KEGG R00750.

Subsystem: Dioxin degradation